Metabolic pathways - Rugositalea oryzae (part 8 of 9)
KEGG pathway rhz01100
Organism: Rugositalea oryzae (Prokaryotes > Bacteria > Alphaproteobacteria > Rugositalea)
The steps and any description are KEGG's general ones. This genome's genes are matched to them by orthology.

[Further reactions]
3-Oxoadipate <=> 2-Maleylacetate. 3-Oxoadipate + NADP+ <=> 2-Maleylacetate + NADPH + H+ (R02989, EC 1.3.1.32). Catalysed by maleylacetate reductase: RHPLAN_46140.
3-Hydroxyanthranilate <=> Cinnavalininate. 2 3-Hydroxyanthranilate + 4 Oxygen <=> Cinnavalininate + 2 Superoxide + 2 Hydrogen peroxide + 2 H+ (R02670, EC 1.11.1.21, 1.11.1.6). Catalysed by catalase: RHPLAN_20020; catalase-peroxidase: RHPLAN_03330.
Nicotinate D-ribonucleotide <=> Nicotinate. Nicotinate D-ribonucleotide + Diphosphate + ADP + Orthophosphate <=> Nicotinate + 5-Phospho-alpha-D-ribose 1-diphosphate + ATP + H2O + H+ (R01724, EC 6.3.4.21). Catalysed by nicotinate phosphoribosyltransferase: RHPLAN_21380.
Nicotinate D-ribonucleotide <=> Deamino-NAD+. Deamino-NAD+ + H2O <=> AMP + Nicotinate D-ribonucleotide (R03004, EC 3.6.1.22, 3.6.1.9). Catalysed by NAD+ diphosphatase: RHPLAN_66840; nucleoside triphosphate diphosphatase: RHPLAN_39750.
Nicotinate D-ribonucleotide <=> Nicotinate D-ribonucleoside. Nicotinate D-ribonucleotide + H2O <=> Nicotinate D-ribonucleoside + Orthophosphate (R03346, EC 3.1.3.5). Catalysed by 5'/3'-nucleotidase: RHPLAN_34390; 5'-nucleotidase / UDP-sugar diphosphatase: RHPLAN_16970.
NAD+ <=> NADP+. ATP + NAD+ <=> ADP + NADP+ (R00104, EC 2.7.1.23). Catalysed by NAD+ kinase: RHPLAN_42630.
NAD+ <=> Nicotinamide. NAD+ + Histone N6-acetyl-L-lysine + H2O <=> Nicotinamide + Histone-L-lysine + O-Acetyl-ADP-ribose + H+ (R10633, EC 2.3.1.286). Catalysed by NAD-dependent protein deacetylase/lipoamidase: RHPLAN_33180.
NAD+ <=> Nicotinamide. NAD+ + Protein N6-acetyl-L-lysine + H2O <=> Nicotinamide + Protein lysine + O-Acetyl-ADP-ribose + H+ (R10634, EC 2.3.1.286). Catalysed by NAD-dependent protein deacetylase/lipoamidase: RHPLAN_33180.
NAD+ <=> NADP+. NADPH + NAD+ + H+ <=> NADP+ + NADH + H+ (R13176, EC 7.1.1.1). Catalysed by proton-translocating NAD(P)+ transhydrogenase subunit alpha: RHPLAN_17880, RHPLAN_17890; proton-translocating NAD(P)+ transhydrogenase subunit beta: RHPLAN_17900.
dGDP <=> dGTP. dGTP + Pyruvate <=> dGDP + Phosphoenolpyruvate (R01858, EC 2.7.1.40). Catalysed by pyruvate kinase: RHPLAN_17590.
dGDP <=> dGMP. ATP + dGMP <=> ADP + dGDP (R02090, EC 2.7.4.8). Catalysed by guanylate kinase: RHPLAN_44860.
dCDP <=> dCMP. ATP + dCMP <=> ADP + dCDP (R01665, EC 2.7.4.25). Catalysed by CMP/dCMP kinase: RHPLAN_03660.
L-Alanine <=> D-Alanine (R00401, EC 5.1.1.1). Catalysed by alanine racemase: RHPLAN_45080.
2,3-Dihydroxytoluene <=> 2-Hydroxy-6-keto-2,4-heptadienoate. 2,3-Dihydroxytoluene + Oxygen <=> 2-Hydroxy-6-keto-2,4-heptadienoate (R04089, EC 1.13.11.2). Catalysed by catechol 2,3-dioxygenase: RHPLAN_14450; catechol 2,3-dioxygenase: RHPLAN_40020.
Formate <=> CO2. Formate + NAD+ <=> H+ + CO2 + NADH (R00519, EC 1.17.1.9). Catalysed by formate dehydrogenase major subunit: RHPLAN_13290; formate dehydrogenase beta subunit: RHPLAN_13280.
Formyl-CoA <=> Oxalyl-CoA. Oxalyl-CoA <=> Formyl-CoA + CO2 (R01908, EC 4.1.1.8). Catalysed by oxalyl-CoA decarboxylase: RHPLAN_13120.
Formyl-CoA + Oxalate <=> Oxalyl-CoA + Formate. Formyl-CoA + Oxalate <=> Formate + Oxalyl-CoA (R07290, EC 2.8.3.16). Catalysed by formyl-CoA transferase: RHPLAN_13130.
4-Guanidinobutanamide <=> 4-Guanidinobutanoate. 4-Guanidinobutanamide + H2O <=> 4-Guanidinobutanoate + Ammonia (R03180, EC 3.5.1.4). Catalysed by amidase: RHPLAN_07510, RHPLAN_28240, RHPLAN_30820, RHPLAN_33540, RHPLAN_41980, RHPLAN_49130, RHPLAN_60040.
D-Arginine <=> 5-Guanidino-2-oxopentanoate. D-Arginine + 2-Oxo acid <=> 5-Guanidino-2-oxopentanoate + D-Amino acid (R02924, EC 2.6.1.21). Catalysed by D-alanine transaminase: RHPLAN_39700.
Indole <=> L-Tryptophan. L-Serine + Indole <=> L-Tryptophan + H2O (R00674, EC 4.2.1.20). Catalysed by tryptophan synthase alpha chain: RHPLAN_03540; tryptophan synthase beta chain: RHPLAN_03550.
Pyridoxal phosphate <=> Pyridoxamine phosphate. Pyridoxamine phosphate + H2O + Oxygen <=> Pyridoxal phosphate + Ammonia + Hydrogen peroxide (R00277, EC 1.4.3.5). Catalysed by pyridoxamine 5'-phosphate oxidase: RHPLAN_26260.
Pyridoxamine phosphate <=> Pyridoxamine. ATP + Pyridoxamine <=> ADP + Pyridoxamine phosphate (R02493, EC 2.7.1.35). Catalysed by pyridoxine kinase: RHPLAN_57260.
D-Gluconic acid <=> D-Glucono-1,5-lactone. D-Glucono-1,5-lactone + H2O <=> D-Gluconic acid (R01519, EC 3.1.1.17). Catalysed by gluconolactonase: RHPLAN_06690, RHPLAN_06700, RHPLAN_25030.
O-Phospho-L-serine <=> L-Cysteine. O-Phospho-L-serine + Hydrogen sulfide <=> L-Cysteine + Orthophosphate (R07274, EC 2.5.1.47). Catalysed by cysteine synthase: RHPLAN_33660.
Tryptamine <=> Indole-3-acetaldehyde. Tryptamine + H2O + Oxygen <=> Indole-3-acetaldehyde + Ammonia + Hydrogen peroxide (R02173, EC 1.4.3.4). Catalysed by monoamine oxidase: RHPLAN_33670, RHPLAN_51090.
3-Hydroxy-9,10-secoandrosta-1,3,5(10)-triene-9,17-dione <=> 3,4-Dihydroxy-9,10-secoandrosta-1,3,5(10)-triene-9,17-dione. 3-Hydroxy-9,10-secoandrosta-1,3,5(10)-triene-9,17-dione + Reduced FMN + Oxygen <=> 3,4-Dihydroxy-9,10-secoandrosta-1,3,5(10)-triene-9,17-dione + FMN + H2O (R09819, EC 1.14.14.12). Catalysed by 3-hydroxy-9,10-secoandrosta-1,3,5(10)-triene-9,17-dione monooxygenase: RHPLAN_21220, RHPLAN_33320, RHPLAN_36260, RHPLAN_61360.
Thymine <=> Thymidine. Thymidine + Orthophosphate <=> Thymine + 2-Deoxy-D-ribose 1-phosphate (R01570, EC 2.4.2.4). Catalysed by thymidine phosphorylase: RHPLAN_00490, RHPLAN_54460.
dTTP <=> dTMP. dTTP + H2O <=> dTMP + Diphosphate (R11323, EC 3.6.1.9, 3.6.1.-). Catalysed by nucleoside triphosphate diphosphatase: RHPLAN_39750; nucleoside triphosphate pyrophosphatase: RHPLAN_02470, RHPLAN_63350.
Thymidine <=> dTMP. dTMP + H2O <=> Thymidine + Orthophosphate (R01569, EC 3.1.3.5, 3.1.3.89). Catalysed by 5'/3'-nucleotidase: RHPLAN_34390; 5'-nucleotidase: RHPLAN_25440; 5'-nucleotidase / UDP-sugar diphosphatase: RHPLAN_16970.
7,8-Diaminononanoate <=> 8-Amino-7-(carboxyamino)nonanoate. 7,8-Diaminononanoate + CO2 <=> 8-Amino-7-(carboxyamino)nonanoate (R12933, EC 6.3.3.3). Catalysed by dethiobiotin synthetase: RHPLAN_35940.
3-Hydroxypimeloyl-CoA <=> 3-Oxopimeloyl-CoA. 3-Hydroxypimeloyl-CoA + NAD+ <=> 3-Oxopimeloyl-CoA + NADH + H+ (R05305, EC 1.1.1.35). Catalysed by 3-hydroxyacyl-CoA dehydrogenase / enoyl-CoA hydratase / 3-hydroxybutyryl-CoA epimerase: RHPLAN_52060, RHPLAN_64150.
3-Oxopimeloyl-CoA <=> Glutaryl-CoA. 3-Oxopimeloyl-CoA + CoA <=> Glutaryl-CoA + Acetyl-CoA (R05586, EC 2.3.1.16). Catalysed by acetyl-CoA acyltransferase: RHPLAN_27960.
Biotin <=> Biotinyl-5'-AMP. ATP + Biotin <=> Diphosphate + Biotinyl-5'-AMP (R01074, EC 6.3.4.15). Catalysed by BirA family transcriptional regulator, biotin operon repressor / biotin---[acetyl-CoA-carboxylase] ligase: RHPLAN_38900.
Biotinyl-5'-AMP <=> Holo-[carboxylase]. Biotinyl-5'-AMP + Apo-[carboxylase] <=> AMP + Holo-[carboxylase] (R05145, EC 6.3.4.15). Catalysed by BirA family transcriptional regulator, biotin operon repressor / biotin---[acetyl-CoA-carboxylase] ligase: RHPLAN_38900.
Allantoate <=> (S)-Ureidoglycine. Allantoate + H2O <=> (S)-Ureidoglycine + Ammonia + CO2 (R02423, EC 3.5.3.9). Catalysed by allantoate deiminase: RHPLAN_35930.
Urea-1-carboxylate <=> CO2. Urea-1-carboxylate + H2O <=> 2 CO2 + 2 Ammonia (R00005, EC 3.5.1.54). Catalysed by allophanate hydrolase: RHPLAN_22400.
Urea <=> HCO3-. Urea + 2 H2O <=> HCO3- + 2 Ammonia (R13420, EC 3.5.1.5). Catalysed by urease subunit alpha: RHPLAN_50970; urease subunit beta: RHPLAN_50980; urease subunit gamma: RHPLAN_50990.
HCO3- <=> CO2. HCO3- + H+ <=> CO2 + H2O (R10092, EC 4.2.1.1). Catalysed by carbonic anhydrase: RHPLAN_04540, RHPLAN_25680; carbonic anhydrase: RHPLAN_43040.
alpha-Maltose 1-phosphate <=> Amylose. alpha-Maltose 1-phosphate + Amylose(n) <=> Orthophosphate + Amylose(n+2) (R09994, EC 2.4.99.16). Catalysed by starch synthase (maltosyl-transferring): RHPLAN_55280.
Starch <=> Dextrin. Starch <=> Dextrin + Maltose (R02112, EC 3.2.1.1). Catalysed by maltose alpha-D-glucosyltransferase / alpha-amylase: RHPLAN_38700, RHPLAN_55290.
Maltodextrin <=> Maltose. Maltodextrin + H2O <=> Maltose (R11262, EC 3.2.1.1). Catalysed by maltose alpha-D-glucosyltransferase / alpha-amylase: RHPLAN_38700, RHPLAN_55290.
Maltose <=> D-Glucose. Maltose + H2O <=> 2 D-Glucose (R00028, EC 3.2.1.20). Catalysed by alpha-glucosidase: RHPLAN_38710.
Maltose <=> alpha,alpha-Trehalose (R01557, EC 5.4.99.16). Catalysed by maltose alpha-D-glucosyltransferase / alpha-amylase: RHPLAN_38700, RHPLAN_55290.
Maltose <=> D-Glucose. Amylose + n D-Glucose <=> n Maltose (R05196, EC 2.4.1.25). Catalysed by 4-alpha-glucanotransferase: RHPLAN_55270.
S-Adenosyl-L-homocysteine <=> S-Inosyl-L-homocysteine. S-Adenosyl-L-homocysteine + H2O <=> S-Inosyl-L-homocysteine + Ammonia (R00193, EC 3.5.4.28). Catalysed by 5-methylthioadenosine/S-adenosylhomocysteine deaminase: RHPLAN_55600.
4a-Hydroxytetrahydrobiopterin <=> Dihydrobiopterin. 4a-Hydroxytetrahydrobiopterin <=> Dihydrobiopterin + H2O (R04734, EC 4.2.1.96). Catalysed by 4a-hydroxytetrahydrobiopterin dehydratase: RHPLAN_04210.
Tetrahydrobiopterin <=> 7,8-Dihydrobiopterin. Tetrahydrobiopterin + NADP+ <=> 7,8-Dihydrobiopterin + NADPH + H+ (R11765, EC 1.5.1.3). Catalysed by dihydrofolate reductase: RHPLAN_57500.
Tyramine <=> 4-Hydroxyphenylacetaldehyde. Tyramine + H2O + Oxygen <=> 4-Hydroxyphenylacetaldehyde + Ammonia + Hydrogen peroxide (R02382, EC 1.4.3.4). Catalysed by monoamine oxidase: RHPLAN_33670, RHPLAN_51090.
(2R)-3-Sulfolactate <=> 3-Sulfopyruvate. (2R)-3-Sulfolactate + NADP+ <=> 3-Sulfopyruvate + NADPH + H+ (R07137, EC 1.1.1.338). Catalysed by (2R)-3-sulfolactate dehydrogenase (NADP+): RHPLAN_09770.
(2R)-3-Sulfolactate <=> Pyruvate. (2R)-3-Sulfolactate <=> Pyruvate + HSO3- (R07633, EC 4.4.1.24). Catalysed by (2R)-sulfolactate sulfo-lyase subunit alpha: RHPLAN_09790; (2R)-sulfolactate sulfo-lyase subunit beta: RHPLAN_09780.
Reduced FMN <=> FMN. Reduced FMN + NADP+ <=> FMN + NADPH + H+ (R05706, EC 1.5.1.39). Catalysed by FMN reductase [NAD(P)H]: RHPLAN_09810.
Reduced FMN <=> Dimethylbenzimidazole. Reduced FMN + Oxygen <=> Dimethylbenzimidazole + D-Erythrose 4-phosphate + H2O (R09083, EC 1.13.11.79). Catalysed by 5,6-dimethylbenzimidazole synthase: RHPLAN_24040.
Reduced FMN <=> Prenylated FMNH2. Dimethylallyl phosphate + Reduced FMN <=> Prenylated FMNH2 + Orthophosphate (R11225, EC 2.5.1.129). Catalysed by flavin prenyltransferase: RHPLAN_09410.
2-Hydroxy-5-carboxymethylmuconate semialdehyde <=> 5-Carboxymethyl-2-hydroxymuconate. 2-Hydroxy-5-carboxymethylmuconate semialdehyde + NADP+ + H2O <=> 5-Carboxymethyl-2-hydroxymuconate + NADPH + H+ (R04419, EC 1.1.1.312). Catalysed by 2-hydroxy-4-carboxymuconate semialdehyde hemiacetal dehydrogenase: RHPLAN_69850.
2-Hydroxyhepta-2,4-dienedioate <=> 2,4-Dihydroxyhept-2-enedioate. 2-Hydroxyhepta-2,4-dienedioate + H2O <=> 2,4-Dihydroxyhept-2-enedioate (R06897, EC 4.2.1.-). Catalysed by 2-oxo-hept-3-ene-1,7-dioate hydratase: RHPLAN_28490.
2-Oxohept-3-enedioate <=> 2,4-Dihydroxyhept-2-enedioate. 2-Oxohept-3-enedioate + H2O <=> 2,4-Dihydroxyhept-2-enedioate (R04132, EC 4.2.1.-). Catalysed by 2-oxo-hept-3-ene-1,7-dioate hydratase: RHPLAN_28490.
S-(Hydroxymethyl)glutathione <=> S-Formylglutathione. S-(Hydroxymethyl)glutathione + NAD+ <=> S-Formylglutathione + NADH + H+ (R06983, EC 1.1.1.284). Catalysed by S-(hydroxymethyl)glutathione dehydrogenase / alcohol dehydrogenase: RHPLAN_27630, RHPLAN_41100.
D-Galactaro-1,5-lactone <=> D-Galactaro-1,4-lactone (R10846, EC 5.4.1.4). Catalysed by D-galactarolactone isomerase: RHPLAN_13870.
Molybdoenzyme molybdenum cofactor <=> Guanylyl molybdenum cofactor. Molybdoenzyme molybdenum cofactor + GTP <=> Guanylyl molybdenum cofactor + Diphosphate (R11581, EC 2.7.7.77). Catalysed by molybdenum cofactor guanylyltransferase: RHPLAN_10900.
Ureidoacrylate <=> Aminoacrylate. Ureidoacrylate + H2O <=> Aminoacrylate + Carbamate (R09980, EC 3.5.1.110). Catalysed by ureidoacrylate peracid hydrolase: RHPLAN_23180, RHPLAN_36250, RHPLAN_37880, RHPLAN_39800, RHPLAN_63510, RHPLAN_69020.
Sarcosine <=> Betaine. 2 S-Adenosyl-L-methionine + Sarcosine <=> 2 S-Adenosyl-L-homocysteine + Betaine (R10061, EC 2.1.1.157). Catalysed by sarcosine/dimethylglycine N-methyltransferase: RHPLAN_16680.
Dopamine <=> 3,4-Dihydroxyphenylacetaldehyde. Dopamine + H2O + Oxygen <=> 3,4-Dihydroxyphenylacetaldehyde + Ammonia + Hydrogen peroxide (R04300, EC 1.4.3.4). Catalysed by monoamine oxidase: RHPLAN_33670, RHPLAN_51090.
3-Methoxytyramine <=> 3-Methoxy-4-hydroxyphenylacetaldehyde. 3-Methoxytyramine + H2O + Oxygen <=> 3-Methoxy-4-hydroxyphenylacetaldehyde + Hydrogen peroxide + Ammonia (R04890, EC 1.4.3.4). Catalysed by monoamine oxidase: RHPLAN_33670, RHPLAN_51090.
5-Oxoproline <=> L-Glutamate. ATP + 5-Oxoproline + 2 H2O <=> ADP + Orthophosphate + L-Glutamate (R00251, EC 3.5.2.9). Catalysed by 5-oxoprolinase (ATP-hydrolysing): RHPLAN_24260.
Propanoate <=> Propanoyl-CoA. ATP + Propanoate + CoA <=> ADP + Orthophosphate + Propanoyl-CoA (R00920, EC 6.2.1.13). Catalysed by acetate---CoA ligase (ADP-forming): RHPLAN_08340, RHPLAN_20550, RHPLAN_20630, RHPLAN_21390, RHPLAN_62510.
Propanoate <=> Propanoyl-CoA. ATP + Propanoate + CoA <=> AMP + Diphosphate + Propanoyl-CoA (R00925, EC 6.2.1.1, 6.2.1.17). Catalysed by acetyl-CoA synthetase: RHPLAN_01800, RHPLAN_61290; propionyl-CoA synthetase: RHPLAN_18110.
myo-Inositol 4-phosphate <=> myo-Inositol. myo-Inositol 4-phosphate + H2O <=> myo-Inositol + Orthophosphate (R01186, EC 3.1.3.25). Catalysed by myo-inositol-1(or 4)-monophosphatase: RHPLAN_15140, RHPLAN_18340.
4-Aminobutyraldehyde <=> 4-Aminobutanoate. 4-Aminobutyraldehyde + NADP+ + H2O <=> 4-Aminobutanoate + NADPH + H+ (R01986, EC 1.2.1.3). Catalysed by aldehyde dehydrogenase (NAD+): RHPLAN_33890.
4-Aminobutyraldehyde <=> 4-Aminobutanoate. 4-Aminobutyraldehyde + NAD+ + H2O <=> 4-Aminobutanoate + NADH + H+ (R02549, EC 1.2.1.3). Catalysed by aldehyde dehydrogenase (NAD+): RHPLAN_33890.
Spermidine <=> 1,3-Diaminopropane + 4-Aminobutyraldehyde. Spermidine + Oxygen + H2O <=> 1,3-Diaminopropane + 4-Aminobutyraldehyde + Hydrogen peroxide (R01914, EC 1.5.99.6). Catalysed by spermidine dehydrogenase: RHPLAN_14480.
Spermidine <=> 1,3-Diaminopropane + 4-Aminobutyraldehyde. Spermidine + Acceptor + H2O <=> 1,3-Diaminopropane + 4-Aminobutyraldehyde + Reduced acceptor (R01915, EC 1.5.99.6). Catalysed by spermidine dehydrogenase: RHPLAN_14480.
L-Noradrenaline <=> 3,4-Dihydroxymandelaldehyde. L-Noradrenaline + H2O + Oxygen <=> 3,4-Dihydroxymandelaldehyde + Ammonia + Hydrogen peroxide (R02532, EC 1.4.3.4). Catalysed by monoamine oxidase: RHPLAN_33670, RHPLAN_51090.
3,4-Dihydroxymandelaldehyde <=> L-Adrenaline. L-Adrenaline + H2O + Oxygen <=> 3,4-Dihydroxymandelaldehyde + Methylamine + Hydrogen peroxide (R02919, EC 1.4.3.4). Catalysed by monoamine oxidase: RHPLAN_33670, RHPLAN_51090.
L-Metanephrine <=> 3-Methoxy-4-hydroxyphenylglycolaldehyde. L-Metanephrine + H2O + Oxygen <=> 3-Methoxy-4-hydroxyphenylglycolaldehyde + Hydrogen peroxide + Methylamine (R04894, EC 1.4.3.4). Catalysed by monoamine oxidase: RHPLAN_33670, RHPLAN_51090.
3,4-Dihydroxymandelaldehyde <=> 3,4-Dihydroxyphenylethyleneglycol. 3,4-Dihydroxyphenylethyleneglycol + NAD+ <=> 3,4-Dihydroxymandelaldehyde + NADH + H+ (R04880, EC 1.1.1.1). Catalysed by S-(hydroxymethyl)glutathione dehydrogenase / alcohol dehydrogenase: RHPLAN_27630, RHPLAN_41100; alcohol dehydrogenase, propanol-preferring: RHPLAN_00540, RHPLAN_08290, RHPLAN_70140.
L-Normetanephrine <=> 3-Methoxy-4-hydroxyphenylglycolaldehyde. L-Normetanephrine + H2O + Oxygen <=> 3-Methoxy-4-hydroxyphenylglycolaldehyde + Ammonia + Hydrogen peroxide (R04893, EC 1.4.3.4). Catalysed by monoamine oxidase: RHPLAN_33670, RHPLAN_51090.
Creatinine <=> Creatine. Creatinine + H2O <=> Creatine (R01884, EC 3.5.2.10). Catalysed by creatinine amidohydrolase: RHPLAN_06960, RHPLAN_22310, RHPLAN_29940, RHPLAN_66600.
Creatinine <=> N-Methylhydantoin. Creatinine + H2O <=> N-Methylhydantoin + Ammonia (R02922, EC 3.5.4.21). Catalysed by cytosine/creatinine deaminase: RHPLAN_14640, RHPLAN_22380, RHPLAN_70520.
N-Methylhydantoin <=> N-Carbamoylsarcosine. ATP + N-Methylhydantoin + 2 H2O <=> ADP + Orthophosphate + N-Carbamoylsarcosine (R03187, EC 3.5.2.14). Catalysed by N-methylhydantoinase A: RHPLAN_09880, RHPLAN_10520, RHPLAN_21300, RHPLAN_22860, RHPLAN_30470, RHPLAN_68620, RHPLAN_69010; N-methylhydantoinase B: RHPLAN_09890, RHPLAN_10510, RHPLAN_21310, RHPLAN_22850, RHPLAN_30460, RHPLAN_68630, RHPLAN_69000.
L-Glutamate 5-semialdehyde <=> L-Glutamate. L-Glutamate 5-semialdehyde + NAD+ + H2O <=> L-Glutamate + NADH + H+ (R00245, EC 1.2.1.88). Catalysed by RHH-type transcriptional regulator, proline utilization regulon repressor / proline dehydrogenase / delta 1-pyrroline-5-carboxylate dehydrogenase: RHPLAN_61070.
3'-Phosphoadenylyl sulfate <=> Adenylyl sulfate. 3'-Phosphoadenylyl sulfate + H2O <=> Adenylyl sulfate + Orthophosphate (R00508, EC 3.1.3.7). Catalysed by 3'(2'), 5'-bisphosphate nucleotidase: RHPLAN_51770.
Parapyruvate <=> Pyruvate. Parapyruvate <=> 2 Pyruvate (R00008, EC 4.1.3.17). Catalysed by 4-hydroxy-4-methyl-2-oxoglutarate aldolase: RHPLAN_55870, RHPLAN_59460, RHPLAN_68440.
sn-Glycerol 3-phosphate <=> Glycerone phosphate. sn-Glycerol 3-phosphate + NAD+ <=> Glycerone phosphate + NADH + H+ (R00842, EC 1.1.1.94). Catalysed by glycerol-3-phosphate dehydrogenase (NAD(P)+): RHPLAN_01740.
sn-Glycerol 3-phosphate <=> Glycerone phosphate. sn-Glycerol 3-phosphate + NADP+ <=> Glycerone phosphate + NADPH + H+ (R00844, EC 1.1.1.94). Catalysed by glycerol-3-phosphate dehydrogenase (NAD(P)+): RHPLAN_01740.
sn-Glycerol 3-phosphate <=> Glycerol. ATP + Glycerol <=> ADP + sn-Glycerol 3-phosphate (R00847, EC 2.7.1.30). Catalysed by glycerol kinase: RHPLAN_61600.
sn-Glycerol 3-phosphate <=> Glycerone phosphate. sn-Glycerol 3-phosphate + FAD <=> Glycerone phosphate + FADH2 (R00848, EC 1.1.5.3). Catalysed by glycerol-3-phosphate dehydrogenase: RHPLAN_61610.
sn-Glycerol 3-phosphate <=> 1-Acyl-sn-glycerol 3-phosphate. Acyl phosphate + sn-Glycerol 3-phosphate <=> 1-Acyl-sn-glycerol 3-phosphate + Orthophosphate (R12241, EC 2.3.1.275). Catalysed by acyl phosphate:glycerol-3-phosphate acyltransferase: RHPLAN_40070.
1,2-Diacyl-sn-glycerol <=> Phosphatidate. ATP + 1,2-Diacyl-sn-glycerol <=> ADP + Phosphatidate (R02240, EC 2.7.1.107). Catalysed by diacylglycerol kinase (ATP): RHPLAN_31700.
N-Acetyl-D-glucosamine 6-phosphate <=> D-Glucosamine 6-phosphate. N-Acetyl-D-glucosamine 6-phosphate + H2O <=> D-Glucosamine 6-phosphate + Acetate (R02059, EC 3.5.1.25). Catalysed by N-acetylglucosamine-6-phosphate deacetylase: RHPLAN_06730.
N-Acetyl-D-glucosamine 6-phosphate <=> N-Acetylmuramic acid 6-phosphate. (R)-Lactate + N-Acetyl-D-glucosamine 6-phosphate <=> N-Acetylmuramic acid 6-phosphate + H2O (R08555, EC 4.2.1.126). Catalysed by N-acetylmuramic acid 6-phosphate etherase: RHPLAN_06760.
4-(4-Deoxy-alpha-D-gluc-4-enuronosyl)-D-galacturonate <=> 5-Dehydro-4-deoxy-D-glucuronate. 4-(4-Deoxy-alpha-D-gluc-4-enuronosyl)-D-galacturonate <=> 2 5-Dehydro-4-deoxy-D-glucuronate (R04382, EC 4.2.2.6). Catalysed by oligogalacturonide lyase: RHPLAN_68600.
Digalacturonate <=> 4-Deoxy-L-threo-hex-4-enopyranuronate. Digalacturonate <=> 4-Deoxy-L-threo-hex-4-enopyranuronate + D-Galacturonate (R13198, EC 4.2.2.6). Catalysed by oligogalacturonide lyase: RHPLAN_68600.
Ethanolamine <=> Acetaldehyde. Ethanolamine <=> Acetaldehyde + Ammonia (R00749, EC 4.3.1.7). Catalysed by ethanolamine ammonia-lyase large subunit: RHPLAN_08970; ethanolamine ammonia-lyase small subunit: RHPLAN_08960.
CDP-diacylglycerol + Phosphatidylglycerol <=> Cardiolipin. Phosphatidylglycerol + CDP-diacylglycerol <=> Cardiolipin + CMP (R02030, EC 2.7.8.41). Catalysed by cardiolipin synthase (CMP-forming): RHPLAN_14650, RHPLAN_44540.
D-Glucose 6-phosphate <=> D-Fructose 6-phosphate (R00771, EC 5.3.1.9). Catalysed by glucose-6-phosphate isomerase: RHPLAN_15520; transaldolase / glucose-6-phosphate isomerase: RHPLAN_25730.
D-Ornithine <=> 5-Amino-2-oxopentanoic acid. D-Ornithine + 2-Oxo acid <=> 5-Amino-2-oxopentanoic acid + D-Amino acid (R02459, EC 2.6.1.21). Catalysed by D-alanine transaminase: RHPLAN_39700.
Glutathione <=> Cys-Gly. Glutathione + H2O <=> Cys-Gly + L-Glutamate (R00494, EC 3.4.19.13). Catalysed by gamma-glutamyltranspeptidase / glutathione hydrolase: RHPLAN_01930, RHPLAN_09520, RHPLAN_69430.
Cys-Gly <=> Glycine + L-Cysteine. Cys-Gly + H2O <=> L-Cysteine + Glycine (R00899, EC 3.4.11.1, 3.4.11.2). Catalysed by leucyl aminopeptidase: RHPLAN_44780, RHPLAN_67120; aminopeptidase N: RHPLAN_30150.
Glutathione <=> (5-L-Glutamyl)-L-amino acid. Glutathione + L-Amino acid <=> Cys-Gly + (5-L-Glutamyl)-L-amino acid (R01262, EC 2.3.2.2). Catalysed by gamma-glutamyltranspeptidase / glutathione hydrolase: RHPLAN_01930, RHPLAN_09520, RHPLAN_69430.
Glutathione <=> R-S-Glutathione. RX + Glutathione <=> Halide + R-S-Glutathione (R03522, EC 2.5.1.18). Catalysed by glutathione S-transferase: RHPLAN_02030, RHPLAN_03250, RHPLAN_07860, RHPLAN_09530, RHPLAN_11690, RHPLAN_11910, RHPLAN_12390, RHPLAN_15350, RHPLAN_15800, RHPLAN_16900, RHPLAN_27880, RHPLAN_31050, RHPLAN_31980, RHPLAN_34650, RHPLAN_40690, RHPLAN_41220, RHPLAN_42930, RHPLAN_43710, RHPLAN_48430, RHPLAN_51610, RHPLAN_64130, RHPLAN_65510, RHPLAN_70660.
R-S-Glutathione <=> R-S-Cysteinylglycine. R-S-Glutathione + H2O <=> R-S-Cysteinylglycine + L-Glutamate (R03916, EC 2.3.2.2). Catalysed by gamma-glutamyltranspeptidase / glutathione hydrolase: RHPLAN_01930, RHPLAN_09520, RHPLAN_69430.
R-S-Cysteinylglycine <=> S-Substituted L-cysteine. R-S-Cysteinylglycine + H2O <=> S-Substituted L-cysteine + Glycine (R04951, EC 3.4.11.1, 3.4.11.2). Catalysed by leucyl aminopeptidase: RHPLAN_44780, RHPLAN_67120; aminopeptidase N: RHPLAN_30150.
Glutathione disulfide <=> Glutathione. 2 Glutathione + NADP+ <=> Glutathione disulfide + NADPH + H+ (R00115, EC 1.8.1.7). Catalysed by glutathione reductase (NADPH): RHPLAN_31680.
Glutathione <=> 5-Oxoproline + Cys-Gly. Glutathione <=> Cys-Gly + 5-Oxoproline (R11861, EC 4.3.2.7). Catalysed by glutathione-specific gamma-glutamylcyclotransferase: RHPLAN_12090, RHPLAN_20390.
Glutathione disulfide <=> Glutathione. Hydrogen peroxide + 2 Glutathione <=> Glutathione disulfide + 2 H2O (R00274, EC 1.11.1.9). Catalysed by glutathione peroxidase: RHPLAN_44240.
Glutathione disulfide <=> Glutathione. 2 Glutathione + ROOH <=> Glutathione disulfide + H2O + ROH (R12578, EC 1.11.1.27). Catalysed by glutaredoxin/glutathione-dependent peroxiredoxin: RHPLAN_18260.
L-Fuculose 1-phosphate <=> Glycerone phosphate. L-Fuculose 1-phosphate <=> Glycerone phosphate + (S)-Lactaldehyde (R02262, EC 4.1.2.17). Catalysed by L-fuculose-phosphate aldolase: RHPLAN_10180.
Nitroalkane <=> Nitrite. Ethylnitronate + Oxygen + Reduced FMN <=> Acetaldehyde + Nitrite + FMN + H2O (R00025, EC 1.13.12.16). Catalysed by nitronate monooxygenase: RHPLAN_23710.
Peptide <=> L-Proline. Peptide + H2O <=> L-Proline + Peptide (R00135, EC 3.4.11.5). Catalysed by proline iminopeptidase: RHPLAN_25660.
(R)-Malate <=> Pyruvate. (R)-Malate + NAD+ <=> Pyruvate + CO2 + NADH + H+ (R00215, EC 1.1.1.83). Catalysed by tartrate dehydrogenase/decarboxylase / D-malate dehydrogenase: RHPLAN_12370, RHPLAN_54670.
4-Carboxy-4-hydroxy-2-oxoadipate <=> Oxaloacetate. 4-Carboxy-4-hydroxy-2-oxoadipate <=> Oxaloacetate + Pyruvate (R00350, EC 4.1.3.17). Catalysed by 4-hydroxy-4-methyl-2-oxoglutarate aldolase: RHPLAN_55870, RHPLAN_59460, RHPLAN_68440.
4-Hydroxy-2-oxoglutarate <=> Glyoxylate. 4-Hydroxy-2-oxoglutarate <=> Pyruvate + Glyoxylate (R00470, EC 4.1.3.42). Catalysed by 2-dehydro-3-deoxyphosphogluconate aldolase / (4S)-4-hydroxy-2-oxoglutarate aldolase: RHPLAN_13450.
L-Asparagine <=> L-Aspartate. L-Asparagine + H2O <=> L-Aspartate + Ammonia (R00485, EC 3.5.1.1). Catalysed by L-asparaginase: RHPLAN_32070.
Nitrile <=> Ammonia. Nitrile + 2 H2O <=> Carboxylate + Ammonia (R00540, EC 3.5.5.1). Catalysed by nitrilase: RHPLAN_45640.
L-Asparagine <=> L-Aspartate. ATP + L-Aspartate + L-Glutamine + H2O <=> AMP + Diphosphate + L-Asparagine + L-Glutamate (R00578, EC 6.3.5.4). Catalysed by asparagine synthase (glutamine-hydrolysing): RHPLAN_50060, RHPLAN_53360, RHPLAN_53390.
ITP <=> IMP. ITP + H2O <=> IMP + Diphosphate (R00720, EC 3.6.1.66). Catalysed by XTP/dITP diphosphohydrolase: RHPLAN_02880; nucleoside triphosphate diphosphatase: RHPLAN_39750.
ITP <=> IDP. ATP + IDP <=> ADP + ITP (R00722, EC 2.7.4.6). Catalysed by nucleoside-diphosphate kinase: RHPLAN_44740.
Ethanol <=> Acetaldehyde. Ethanol + NAD+ <=> Acetaldehyde + NADH + H+ (R00754, EC 1.1.1.1). Catalysed by S-(hydroxymethyl)glutathione dehydrogenase / alcohol dehydrogenase: RHPLAN_27630, RHPLAN_41100; alcohol dehydrogenase, propanol-preferring: RHPLAN_00540, RHPLAN_08290, RHPLAN_70140.
2-(alpha-Hydroxyethyl)thiamine diphosphate <=> Acetaldehyde. Acetaldehyde + Thiamin diphosphate <=> 2-(alpha-Hydroxyethyl)thiamine diphosphate (R00755, EC 4.1.1.1). Catalysed by pyruvate decarboxylase: RHPLAN_12660.
Dolichyl phosphate D-mannose <=> GDP-mannose + Dolichyl phosphate. GDP-mannose + Dolichyl phosphate <=> GDP + Dolichyl phosphate D-mannose (R01009, EC 2.4.1.83). Catalysed by dolichol-phosphate mannosyltransferase: RHPLAN_28940, RHPLAN_49770.
ADP-ribose <=> D-Ribose 5-phosphate. ADP-ribose + H2O <=> AMP + D-Ribose 5-phosphate (R01054, EC 3.6.1.13, 3.6.1.-). Catalysed by ADP-ribose diphosphatase: RHPLAN_67190.
O-Acetyl-L-homoserine <=> L-Homocysteine. O-Acetyl-L-homoserine + Hydrogen sulfide <=> L-Homocysteine + Acetate (R01287, EC 2.5.1.49). Catalysed by O-acetylhomoserine (thiol)-lyase: RHPLAN_35590, RHPLAN_38300.
Acyl-[acyl-carrier protein] <=> trans-2,3-Dehydroacyl-[acyl-carrier protein]. Acyl-[acyl-carrier protein] + NADP+ <=> trans-2,3-Dehydroacyl-[acyl-carrier protein] + NADPH + H+ (R01404, EC 1.3.1.10). Catalysed by enoyl-[acyl-carrier protein] reductase I: RHPLAN_03880, RHPLAN_26310.
5-Methylcytosine <=> Thymine. 5-Methylcytosine + H2O <=> Thymine + Ammonia (R01411, EC 3.5.4.1). Catalysed by cytosine/creatinine deaminase: RHPLAN_14640, RHPLAN_22380, RHPLAN_70520.
D-Xylonate <=> 2-Dehydro-3-deoxy-D-xylonate. D-Xylonate <=> 2-Dehydro-3-deoxy-D-xylonate + H2O (R02429, EC 4.2.1.82). Catalysed by xylonate dehydratase: RHPLAN_67960.
Cob(I)alamin <=> Cobamide coenzyme. ATP + Cob(I)alamin <=> Triphosphate + Cobamide coenzyme (R01492, EC 2.5.1.17). Catalysed by cob(I)alamin adenosyltransferase: RHPLAN_11860; cob(I)alamin adenosyltransferase: RHPLAN_54990.
Deoxycytidine <=> dCMP. dCMP + H2O <=> Deoxycytidine + Orthophosphate (R01664, EC 3.1.3.5, 3.1.3.89). Catalysed by 5'/3'-nucleotidase: RHPLAN_34390; 5'-nucleotidase: RHPLAN_25440; 5'-nucleotidase / UDP-sugar diphosphatase: RHPLAN_16970.
Pyridoxal <=> Pyridoxine. Pyridoxine + NADP+ <=> Pyridoxal + NADPH + H+ (R01708, EC 1.1.1.65). Catalysed by pyridoxine 4-dehydrogenase: RHPLAN_16780.
Pyridoxal <=> Pyridoxamine. Pyridoxamine + H2O + Oxygen <=> Pyridoxal + Ammonia + Hydrogen peroxide (R01710, EC 1.4.3.5). Catalysed by pyridoxamine 5'-phosphate oxidase: RHPLAN_26260.
Pyridoxal <=> Pyridoxine. Pyridoxine + Oxygen <=> Pyridoxal + Hydrogen peroxide (R01711, EC 1.4.3.5). Catalysed by pyridoxamine 5'-phosphate oxidase: RHPLAN_26260.
(R)-S-Lactoylglutathione <=> (R)-Lactate. (R)-S-Lactoylglutathione + H2O <=> Glutathione + (R)-Lactate (R01736, EC 3.1.2.6). Catalysed by hydroxyacylglutathione hydrolase: RHPLAN_07170.
2-Keto-D-gluconic acid <=> D-Gluconic acid. D-Gluconic acid + FAD <=> 2-Keto-D-gluconic acid + FADH2 (R01741, EC 1.1.99.3). Catalysed by gluconate 2-dehydrogenase alpha chain: RHPLAN_06490, RHPLAN_10120, RHPLAN_19840, RHPLAN_27940, RHPLAN_39340; gluconate 2-dehydrogenase gamma chain: RHPLAN_06500, RHPLAN_10110, RHPLAN_19850, RHPLAN_27950, RHPLAN_39330.
O-Acetyl-L-homoserine <=> L-Homoserine. Acetyl-CoA + L-Homoserine <=> CoA + O-Acetyl-L-homoserine (R01776, EC 2.3.1.31). Catalysed by homoserine O-acetyltransferase/O-succinyltransferase: RHPLAN_08480, RHPLAN_12210.
D-Glucosamine <=> D-Glucosamine 6-phosphate. ATP + D-Glucosamine <=> ADP + D-Glucosamine 6-phosphate (R01961, EC 2.7.1.8). Catalysed by glucosamine kinase: RHPLAN_06750.
O-Acetyl-L-homoserine <=> L-Homocysteine. O-Acetyl-L-homoserine + Thiosulfate + Thioredoxin + H+ <=> L-Homocysteine + Sulfite + Thioredoxin disulfide + Acetate (R02026). Catalysed by cystathionine gamma-synthase: RHPLAN_27160, RHPLAN_66180; O-acetylhomoserine (thiol)-lyase: RHPLAN_35590, RHPLAN_38300.
Imidazole-4-acetaldehyde <=> Imidazole-4-acetate. Imidazole-4-acetaldehyde + NAD+ + H2O <=> Imidazole-4-acetate + NADH + H+ (R04065, EC 1.2.1.3). Catalysed by aldehyde dehydrogenase (NAD+): RHPLAN_33890.
N-Methylhistamine <=> Methylimidazole acetaldehyde. N-Methylhistamine + H2O + Oxygen <=> Methylimidazole acetaldehyde + Ammonia + Hydrogen peroxide (R04674, EC 1.4.3.4). Catalysed by monoamine oxidase: RHPLAN_33670, RHPLAN_51090.
Nicotinamide-beta-riboside <=> Nicotinamide D-ribonucleotide. Nicotinamide D-ribonucleotide + H2O <=> Nicotinamide-beta-riboside + Orthophosphate (R02323, EC 3.1.3.5). Catalysed by 5'/3'-nucleotidase: RHPLAN_34390; 5'-nucleotidase / UDP-sugar diphosphatase: RHPLAN_16970.
Nicotinamide D-ribonucleotide <=> NAD+. NAD+ + H2O <=> AMP + Nicotinamide D-ribonucleotide (R00103, EC 3.6.1.22, 3.6.1.9). Catalysed by NAD+ diphosphatase: RHPLAN_66840; nucleoside triphosphate diphosphatase: RHPLAN_39750.
Nicotinamide D-ribonucleotide <=> NAD+. ATP + Nicotinamide D-ribonucleotide <=> Diphosphate + NAD+ (R00137, EC 2.7.7.18). Catalysed by nicotinate-nucleotide adenylyltransferase: RHPLAN_05370.
Nicotinamide D-ribonucleotide <=> Nicotinate D-ribonucleotide. Nicotinamide D-ribonucleotide + H2O <=> Nicotinate D-ribonucleotide + Ammonia (R02322, EC 3.5.1.42). Catalysed by nicotinamide-nucleotide amidase: RHPLAN_39630.
L-Rhamnonate <=> 2-Dehydro-3-deoxy-L-rhamnonate. L-Rhamnonate <=> 2-Dehydro-3-deoxy-L-rhamnonate + H2O (R03774, EC 4.2.1.90). Catalysed by L-rhamnonate dehydratase: RHPLAN_65680.
Deoxycytidine <=> Deoxyuridine. Deoxycytidine + H2O <=> Deoxyuridine + Ammonia (R02485, EC 3.5.4.5). Catalysed by cytidine deaminase: RHPLAN_18680.
Deoxyuridine <=> dUMP. dUMP + H2O <=> Deoxyuridine + Orthophosphate (R02102, EC 3.1.3.5, 3.1.3.89). Catalysed by 5'/3'-nucleotidase: RHPLAN_34390; 5'-nucleotidase: RHPLAN_25440; 5'-nucleotidase / UDP-sugar diphosphatase: RHPLAN_16970.
Deoxyuridine <=> Uracil. Deoxyuridine + Orthophosphate <=> Uracil + 2-Deoxy-D-ribose 1-phosphate (R02484, EC 2.4.2.4). Catalysed by thymidine phosphorylase: RHPLAN_00490, RHPLAN_54460.
(R)-Lactaldehyde <=> Methylglyoxal. (R)-Lactaldehyde + NAD+ <=> Methylglyoxal + NADH + H+ (R02527, EC 1.1.1.79). Catalysed by glyoxylate/hydroxypyruvate reductase: RHPLAN_67180.
(R)-S-Lactoylglutathione <=> Methylglyoxal. (R)-S-Lactoylglutathione <=> Glutathione + Methylglyoxal (R02530, EC 4.4.1.5). Catalysed by lactoylglutathione lyase: RHPLAN_33170, RHPLAN_38990, RHPLAN_54790.
beta-D-Fructose 6-phosphate <=> alpha-D-Glucose 6-phosphate. alpha-D-Glucose 6-phosphate <=> beta-D-Fructose 6-phosphate (R02740, EC 5.3.1.9). Catalysed by glucose-6-phosphate isomerase: RHPLAN_15520; transaldolase / glucose-6-phosphate isomerase: RHPLAN_25730.
